One subsystem of 2702.177 (emmamglass/bacterialvaginosis_interactions), a genome-scale metabolic model of Gardnerella vaginalis: 12 reactions and 12 genes.
The model file names no subsystems; reactions are grouped by the subsystem or pathway that their identifiers have in BiGG, VMH, KEGG or MetaCyc, so a group may be only a fragment of its pathway.
Identifiers like poc:NCTC13071_01717 are KEGG genes, often of other species, which seem to stand in for this genome's matching genes.

1. NAD diphosphatase, EC 3.6.1.22, 3.6.1.9
   H2O + NAD → Nicotinamide ribonucleotide + AMP + 2 H+  (cytosol)
   Genes: poc:NCTC13071_01717

2. Atp:Nicotinamide-Nucleotide Adenylyltransferase, Nucleus, EC 2.7.7.1, 2.7.7.18
   ATP + Nicotinamide ribonucleotide ⇌ NAD + PPi  (cytosol)
   Genes: gva:HMPREF0424_1016

3. Nicotinamide ribonucleotide phosphohydrolase, EC 3.1.3.5
   H2O + Nicotinamide ribonucleotide ⇌ Phosphate + N-Ribosylnicotinamide  (cytosol)
   Genes: bana:BARAN1_0251

4. N-ribosylnicotinamide ribohydrolase, EC 3.2.2.-, 3.2.2.1
   N-Ribosylnicotinamide + H2O → Nicotinamide + beta-D-Ribofuranose + H+  (cytosol)
   Genes: gva:HMPREF0424_0577 or gvg:HMPREF0421_21146 or gva:HMPREF0424_1044

5. Nicotinamidase, EC 3.5.1.19, 3.5.1.4
   H2O + Nicotinamide ⇌ NH3 + Niacin  (cytosol)
   Genes: tep:TepRe1_1603

6. Nicotinate Phosphoribosyltransferase, EC 2.4.2.11
   PPi + Nicotinate ribonucleotide ⇌ PRPP + Niacin  (cytosol)
   Genes: gva:HMPREF0424_0330 or aaxa:NCTC10138_01451

7. Nicotinamide-D-ribonucleotide amidohydrolase, EC 3.5.1.42
   H2O + Nicotinamide ribonucleotide ⇌ NH3 + Nicotinate ribonucleotide  (cytosol)
   Genes: gva:HMPREF0424_1022

8. Deamino-NAD+ nucleotidohydrolase, EC 3.6.1.22, 3.6.1.9
   Deamido-NAD + H2O ⇌ AMP + 2 H+ + Nicotinate ribonucleotide  (cytosol)
   Genes: poc:NCTC13071_01717

9. Atp:Nicotinamide-Nucleotide Adenylyltransferase, Nucleus, EC 2.7.7.1, 2.7.7.18
   ATP + Nicotinate ribonucleotide → PPi + Deamido-NAD  (cytosol)
   Genes: gva:HMPREF0424_1016

10. Nad(+) Synthase (Glutamine-Hydrolysing), EC 6.3.5.1
   H2O + ATP + L-Glutamine + Deamido-NAD → NAD + PPi + AMP + L-Glutamate + 2 H+  (cytosol)
   Genes: gva:HMPREF0424_0887

11. Nicotinate D-ribonucleotide phosphohydrolase, EC 3.1.3.5
   H2O + Nicotinate ribonucleotide → Nicotinate D-ribonucleoside + Phosphate  (cytosol)
   Genes: bana:BARAN1_0251

12. Rxnbwi-19.X, EC 2.7.1.23
   ATP + NAD ⇌ NADP + ADP + H+  (cytosol)
   Genes: gva:HMPREF0424_0680

Subsystem: Nicotinate and nicotinamide metabolism